# Cardiolipin Biosynthesis CL(i-13:0/a-21:0/i-22:0/i-17:0)[rac] (SMP0370790)

Organism: Homo sapiens
Category: Metabolite Pathway / Metabolic

## Summary
Cardiolipin (CL) is an important component of the inner mitochondrial membrane where it constitutes about 20% of the total lipid composition. It is essential for the optimal function of numerous enzymes that are involved in mitochondrial energy metabolism (Wikipedia). Cardiolipin biosynthesis occurs mainly in the mitochondria, but there also exists an alternative synthesis route for CDP-diacylglycerol that takes place in the endoplasmic reticulum. This second route may supplement this pathway. All membrane-localized enzymes are coloured dark green in the image. First, dihydroxyacetone phosphate (or glycerone phosphate) from glycolysis is used by the cytosolic enzyme glycerol-3-phosphate dehydrogenase [NAD(+)] to synthesize sn-glycerol 3-phosphate. Second, the mitochondrial outer membrane enzyme glycerol-3-phosphate acyltransferase esterifies an acyl-group to the sn-1 position of sn-glycerol 3-phosphate to form 1-acyl-sn-glycerol 3-phosphate (lysophosphatidic acid or LPA). Third, the enzyme 1-acyl-sn-glycerol-3-phosphate acyltransferase converts LPA into phosphatidic acid (PA or 1,2-diacyl-sn-glycerol 3-phosphate) by esterifying an acyl-group to the sn-2 position of the glycerol backbone. PA is then transferred to the inner mitochondrial membrane to continue cardiolipin synthesis. Fourth, magnesium-dependent phosphatidate cytidylyltransferase catalyzes the conversion of PA into CDP-diacylglycerol. Fifth, CDP-diacylglycerol--glycerol-3-phosphate 3-phosphatidyltransferase synthesizes phosphatidylglycerophosphate (PGP). Sixth, phosphatidylglycerophosphatase and protein-tyrosine phosphatase dephosphorylates PGP to form phosphatidylglycerol (PG). Last, cardiolipin synthase catalyzes the synthesis of cardiolipin by transferring a phosphatidyl group from a second CDP-diacylglycerol to PG. It requires a divalent metal cation cofactor.

## Reactions among these elements
1. Dihydroxyacetone phosphate + NADH => Glycerol 3-phosphate + NAD; enzyme: Glycerol-3-phosphate dehydrogenase [NAD(+)], cytoplasmic (GPD1)
2. Isotridecanoyl-CoA + Glycerol 3-phosphate => Coenzyme A + LysoPA(i-13:0/0:0); enzyme: Glycerol-3-phosphate acyltransferase (GPAM)
3. LysoPA(i-13:0/0:0) + Anteisoheneicosanoyl-CoA => PA(i-13:0/a-21:0) + Coenzyme A; enzyme: 1-Acyl-sn-glycerol-3-phosphate acyltransferase epsilon (AGPAT5)
4. Cytidine triphosphate + PA(i-13:0/a-21:0) => Pyrophosphate + CDP-DG(i-13:0/a-21:0); enzyme: Phosphatidate cytidylyltransferase 2 (CDS2)
5. CDP-DG(i-13:0/a-21:0) + Glycerol 3-phosphate => PGP(i-13:0/a-21:0) + Cytidine monophosphate; enzyme: CDP-diacylglycerol--glycerol-3-phosphate 3-phosphatidyltransferase, mitochondrial (PGS1)

## Proteins
Glycerol-3-phosphate dehydrogenase [NAD(+)], cytoplasmic (GPD1, P21695); 1-Acyl-sn-glycerol-3-phosphate acyltransferase epsilon (AGPAT5, Q9NUQ2); Phosphatidate cytidylyltransferase 2 (CDS2, O95674); CDP-diacylglycerol--glycerol-3-phosphate 3-phosphatidyltransferase, mitochondrial (PGS1, Q32NB8); Phosphatidylglycerophosphatase and protein-tyrosine phosphatase 1 (PTPMT1, Q8WUK0); Cardiolipin synthase (CRLS1, Q9UJA2); Glycerol-3-phosphate acyltransferase

## Genes in the diagram
GPAM

## Metabolites
Anteisoheneicosanoyl-CoA; CDP-DG(i-13:0/a-21:0); CDP-DG(i-22:0/i-17:0); Coenzyme A; Cytidine monophosphate; Cytidine triphosphate; Dihydroxyacetone phosphate; Glycerol 3-phosphate; Hydrogen Ion; Isotridecanoyl-CoA; LysoPA(i-13:0/0:0); NAD; NADH; PA(i-13:0/a-21:0); PG(16:0/16:0); PGP(i-13:0/a-21:0); Phosphate; Pyrophosphate; Water

## References
PMID 16678169, PMID 21173190, PMID 22409430, PMID 16460752, PMID 24549054, PMID 7772607, PMID 14702039, PMID 17974005